Leptolyngbya_sp.O-77 (paromita98/RECONSTRUCTION-OF-GENOME-SCALE-METABOLIC-MODEL): THIAZOLE-SYN-GS1
Organism: an organism or community that the file does not name
4 reactions and 7 genes.

- H+ + Pyruvate + Glyceraldehyde3-phosphate => CO2 + 1-deoxy-D-xylulose5-phosphate in the cytosol. 1-Deoxy-D-xylulose-5-phosphate pyruvate-lyase (carboxylating) (EC 2.2.1.7, 4.1.3.37), encoded by NZ_AP017367_1_4506816_4508633.
- 1-deoxy-D-xylulose5-phosphate + Iminoglycine + C-terminal Gly-NH-CH(2)-C(O)SH residue => 2 H2O + (2R,5Z)-4-methyl-5-[2-(phosphonatooxy)ethylidene]-2,5-dihydro-1,3-thiazole-2-carboxylate + C-terminal Gly-Gly residue in the cytosol. thiazole synthase (EC 2.8.1.10), encoded by NZ_AP017367_1_6281_4593.
- L-Cysteine + a [ThiI sulfur-carrier protein]-L-cysteine => L-Alanine + a ThiI persulfide in the cytosol. RXN-9787 (EC 2.8.1.7), encoded by NZ_AP017367_1_1263834_1262743 or NZ_AP017367_1_3687176_3686043 or NZ_AP017367_1_3787760_3786627 or NZ_AP017367_1_4406353_4405274 or NZ_AP017367_1_5254033_5252906.
- 2 Reducedferredoxin + a ThiI persulfide + Adenylated-ThiS-Proteins => AMP + 2 Oxidizedferredoxin + a [ThiI sulfur-carrier protein]-L-cysteine + C-terminal Gly-NH-CH(2)-C(O)SH residue in the cytosol. RXN-9788 (EC 2.8.1.7), encoded by NZ_AP017367_1_1263834_1262743 or NZ_AP017367_1_3687176_3686043 or NZ_AP017367_1_3787760_3786627 or NZ_AP017367_1_4406353_4405274 or NZ_AP017367_1_5254033_5252906.